One subsystem of KBase model GCF_000389635.1, a genome-scale metabolic model of Clostridium pasteurianum BC1: 11 reactions and 11 genes.
The model file names no subsystems; reactions are grouped by the subsystem or pathway that their identifiers have in BiGG, VMH, KEGG or MetaCyc, so a group may be only a fragment of its pathway.

reaction | equation | compartment | EC | gene rule | PMID
CoA:apo-[acyl-carrier-protein] pantetheinephosphotransferase | CoA + apo-ACP <-> Adenosine 3-5-bisphosphate + ACP | cytosol | 2.7.8.-, 2.7.8.7 | CLOPA_RS17060 | -
ATP:pantothenate 4'-phosphotransferase | ATP + PAN <-> ADP + H+ + 4-phosphopantothenate | cytosol | 2.7.1.33 | CLOPA_RS21535 | -
(R)-4'-Phosphopantothenate:L-cysteine ligase | CTP + L-Cysteine + 4-phosphopantothenate -> PPi + CMP + 2 H+ + (R)-4'-Phosphopantothenoyl-L-cysteine | cytosol | 6.3.2.5 | CLOPA_RS11550 | -
N-[(R)-4'-Phosphopantothenoyl]-L-cysteine carboxy-lyase | H+ + (R)-4'-Phosphopantothenoyl-L-cysteine -> CO2 + Phosphopantetheine | cytosol | 4.1.1.36 | CLOPA_RS11550 | -
ATP:pantetheine-4'-phosphate adenylyltransferase | ATP + Phosphopantetheine <-> PPi + Dephospho-CoA | cytosol | 2.7.7.3 | CLOPA_RS11635 | -
ATP:dephospho-CoA 3'-phosphotransferase | ATP + Dephospho-CoA -> ADP + CoA + H+ | cytosol | 2.7.1.24 | CLOPA_RS09750 | -
(R)-4'-Phosphopantothenate:L-cysteine ligase | ATP + L-Cysteine + 4-phosphopantothenate -> PPi + AMP + 2 H+ + (R)-4'-Phosphopantothenoyl-L-cysteine | cytosol | 6.3.2.5, 6.3.2.51 | CLOPA_RS11550 | -
(R)-Pantoate:NADP+ 2-oxidoreductase | NADP + Pantoate <-> NADPH + H+ + 2-Dehydropantoate | cytosol | 1.1.1.169 | CLOPA_RS10510 or (CLOPA_RS05340 and CLOPA_RS16915) | -
5,10-Methylenetetrahydrofolate:3-methyl-2-oxobutanoate hydroxymethyltransferase | H2O + 3-Methyl-2-oxobutanoate + 5-10-Methylenetetrahydrofolate <-> Tetrahydrofolate + 2-Dehydropantoate | cytosol | 2.1.2.11 | CLOPA_RS18730 | -
2,3-Dihydroxy-3-methylbutanoate:NADP+ oxidoreductase (isomerizing) | NADPH + H+ + ALCTT <-> NADP + 2,3-Dihydroxy-isovalerate | cytosol | 1.1.1.86 | CLOPA_RS10510 | -
2,3-Dihydroxy-3-methylbutanoate hydro-lyase | 2,3-Dihydroxy-isovalerate -> H2O + 3-Methyl-2-oxobutanoate | cytosol | 4.2.1.9 | CLOPA_RS02390 and CLOPA_RS23020 | -

Subsystem: Pantothenate and CoA biosynthesis